Ascorbate and aldarate metabolism in Acinetobacter lwoffii ERR2221242
Subsystem of AGORA2 Acinetobacter lwoffii ERR2221242, a genome-scale metabolic model of Acinetobacter lwoffii ERR2221242, version 2.01. It holds 4 reactions and 2 genes.

- 5-Dehydro-4-deoxy-D-glucarate -> 2-Hydroxy-3-oxopropanoate + Pyruvate in the cytosol. 5-dehydro-4-deoxyglucarate aldolase (EC 4.1.2.20), encoded by ERR2221242.contigs.RAST.CDS.2719.
- 2-Hydroxy-3-oxopropanoate + Pyruvate <-> 2-Dehydro-3-deoxy-D-glucarate in the cytosol. 2-dehydro-3-deoxyglucarate aldolase (EC 4.1.2.20), encoded by ERR2221242.contigs.RAST.CDS.2719.
- L-ascorbate + H+ <-> L-xylo-Hexulonolactone in the cytosol. L-gulono-1,4-lactone oxidase (EC 1.1.3.8), encoded by ERR2221242.contigs.RAST.CDS.498.
- L-gulono-1,4-lactone + O2 -> Hydrogen peroxide + L-xylo-Hexulonolactone in the cytosol. L-gulono-1,4-lactone oxidase (EC 1.1.3.8), encoded by ERR2221242.contigs.RAST.CDS.498.